AGORA2 Bacillus cereus BAG1O 3: Glutamate metabolism
Organism: Bacillus cereus BAG1O 3
16 reactions and 29 genes.

1. 1-pyrroline-5-carboxylate dehydrogenase (P5CD), EC 1.5.1.12
   1-Pyrroline-5-carboxylate + 2 Water + Nicotinamide adenine dinucleotide -> L-glutamate + proton + Nicotinamide adenine dinucleotide - reduced  (cytosol)
   Genes: ICA_RS23390

2. ATP:L-glutamate 1-phosphotransferase (G1PT)
   ATP + L-glutamate + proton <-> ADP + L-Glutamyl 1-phosphate  (cytosol)
   Genes: WP_001036331.1 or ICA_RS20275

3. Glutamine Synthetase (GLNS), EC 6.3.1.2
   ATP + L-glutamate + Ammonium -> ADP + L-glutamine + proton + hydrogenphosphate  (cytosol)
   Genes: 1053169.3.1229_18.peg

4. L-Glutamine:D-glutamyl-peptide 5-glutamyltransferase (GLUGT)
   D-Glutamyl-peptide + L-glutamine <-> 5-L-Glutamyl-D-glutamyl-peptide + Ammonium  (cytosol)
   Genes: WP_016512360.1 or ICA_RS04600

5. glutaminase (GLUN), EC 1.4.1.13, 1.4.7.1, 3.5.1.2, 3.5.1.38, 4.3.3.6, 6.3.4.2, 6.3.5.2, 6.3.5.4, 6.3.5.5
   L-glutamine + Water -> L-glutamate + Ammonium  (cytosol)
   Genes: 1053169.3.2499.peg or 1053169.3.4661.peg or 1053169.3.5136.peg

6. Glutamate Decarboxylase (GLUDC), EC 4.1.1.15
   L-glutamate + proton -> 4-Aminobutanoate + Carbon dioxide  (cytosol)
   Genes: ICA_RS25595 or (WP_000084899.1 or ICA_RS04605 or WP_001073004.1)

7. 4-aminobutyrate transaminase (ABTA), EC 2.6.1.19
   4-Aminobutanoate + 2-Oxoglutarate -> L-glutamate + Succinic semialdehyde  (cytosol)
   Genes: ICA_RS02305 or ICA_RS23315

8. glutamate dehydrogenase (NAD) (GLUDxi), EC 1.4.1.4
   L-glutamate + Water + Nicotinamide adenine dinucleotide -> 2-Oxoglutarate + proton + Nicotinamide adenine dinucleotide - reduced + Ammonium  (cytosol)
   Genes: 1053169.3.3479_6.peg

9. D-alanine transaminase (ALATA_D), EC 2.6.1.21
   2-Oxoglutarate + D-alanine <-> D-Glutamate + Pyruvate  (cytosol)
   Genes: (ICA_RS13255 or ICA_RS20820) or (WP_016513239.1 or WP_000648384.1)

10. D-Glutamate hydro-lyase (cyclizing) (GLUHL)
   D-Glutamate <-> 5-Oxo-D-proline + Water  (cytosol)
   Genes: ICA_RS02270 or WP_000621693.1

11. D-Glutamate(D-aspartate):oxygen oxidoreductase (deaminating) (GLUOOR)
   D-Glutamate + Water + O2 -> 2-Oxoglutarate + Hydrogen peroxide + Ammonium  (cytosol)
   Genes: WP_001215274.1

12. glutamate dehydrogenase (NADP) (GLUDy), EC 1.4.1.4
   L-glutamate + Water + Nicotinamide adenine dinucleotide phosphate <-> 2-Oxoglutarate + proton + Nicotinamide adenine dinucleotide phosphate - reduced + Ammonium  (cytosol)
   Genes: 1053169.3.3479_2.peg

13. L-Glutamate:NADP+ oxidoreductase (transaminating) (GLUOX), EC 1.4.1.13
   2 L-glutamate + Nicotinamide adenine dinucleotide phosphate <-> 2-Oxoglutarate + L-glutamine + proton + Nicotinamide adenine dinucleotide phosphate - reduced  (cytosol)
   Genes: unknown gene and (ICA_RS10385 or ICA_RS10380 or ICA_RS22560)

14. glutamate synthase (NADH2) (GLUSx), EC 1.4.1.13
   2-Oxoglutarate + L-glutamine + proton + Nicotinamide adenine dinucleotide - reduced -> 2 L-glutamate + Nicotinamide adenine dinucleotide  (cytosol)
   Genes: 1053169.3.4629_1.peg

15. glutamate racemase (GLUR), EC 5.1.1.3
   D-Glutamate <-> L-glutamate  (cytosol)
   Genes: 1053169.3.406.peg

16. 1-pyrroline-5-carboxylate dehydrogenase (PUTA3), EC 1.5.1.12
   L-Glutamate 5-semialdehyde + Water + Nicotinamide adenine dinucleotide -> L-glutamate + 2 proton + Nicotinamide adenine dinucleotide - reduced  (cytosol)
   Genes: ICA_RS23390